One subsystem of AGORA2 Escherichia coli DEC4E, a genome-scale metabolic model of Escherichia coli DEC4E, version 2.01: 15 reactions and 22 genes.

1. 4-amino-5-hydroxymethyl-2-methylpyrimidine synthetase
   5-amino-1-(5-phospho-D-ribosyl)imidazole + H2O -> 4-Amino-5-hydroxymethyl-2-methylpyrimidine + glycolaldehyde + 0.5 O2 + phosphate  (cytosol)
   Genes: BC73_RS02425

2. hydroxymethylpyrimidine kinase (ATP), EC 2.7.1.49
   4-Amino-5-hydroxymethyl-2-methylpyrimidine + ATP -> 4-Amino-2-methyl-5-phosphomethylpyrimidine + ADP + H+  (cytosol)
   Genes: BC73_RS11590

3. phosphomethylpyrimidine kinase, EC 2.7.4.7
   4-Amino-2-methyl-5-phosphomethylpyrimidine + ATP -> 2-Methyl-4-amino-5-hydroxymethylpyrimidine diphosphate + ADP  (cytosol)
   Genes: 868153.3.2905_18.peg

4. thiamine-phosphate diphosphorylase, EC 2.5.1.3
   2-Methyl-4-amino-5-hydroxymethylpyrimidine diphosphate + 4-Methyl-5-(2-phosphoethyl)-thiazole + H+ -> Diphosphate + Thiamin monophosphate  (cytosol)
   Genes: BC73_RS02430

5. Thiamin Phosphatase, EC 3.1.3.1, 3.1.3.100, 3.1.3.2
   H2O + Thiamin monophosphate -> phosphate + Thiamin  (cytosol)
   Genes: WP_001302045.1

6. thiamine kinase, EC 2.7.1.89
   ATP + Thiamin -> ADP + H+ + Thiamin monophosphate  (cytosol)
   Genes: WP_001116570.1 or BC73_RS17185

7. thiamine-phosphate kinase, EC 2.7.4.16
   ATP + Thiamin monophosphate -> ADP + Thiamine diphosphate  (cytosol)
   Genes: BC73_RS22205 or WP_000742111.1

8. Thiamine-phosphate diphosphorylase
   2-Methyl-4-amino-5-hydroxymethylpyrimidine diphosphate + 4-Methyl-5-[2-(phosphonooxy)ethyl]-1,3-thiazole-2-carboxylate + 2 H+ <-> CO2 + Diphosphate + Thiamin monophosphate  (cytosol)
   Genes: 868153.3.4968_5.peg

9. thiaminase, EC 3.5.99.2
   H2O + Thiamin -> 4-Amino-5-hydroxymethyl-2-methylpyrimidine + 4-Methyl-5-(2-hydroxyethyl)-thiazole + H+  (cytosol)
   Genes: WP_001237072.1 or BC73_RS20560

10. hydroxyethylthiazole kinase, EC 2.7.1.50
   4-Methyl-5-(2-hydroxyethyl)-thiazole + ATP -> 4-Methyl-5-(2-phosphoethyl)-thiazole + ADP + H+  (cytosol)
   Genes: WP_001195634.1 or BC73_RS11585

11. 4-amino-2-methyl-5-phosphomethylpyrimidine synthetase
   5-amino-1-(5-phospho-D-ribosyl)imidazole + H2O + NAD+ -> 4-Amino-2-methyl-5-phosphomethylpyrimidine + 2 Formate + 3 H+ + NADH  (cytosol)

12. 4-amino-2-methyl-5-phosphomethylpyrimidine synthetase
   5-amino-1-(5-phospho-D-ribosyl)imidazole + S-Adenosyl-L-methionine -> 4-Amino-2-methyl-5-phosphomethylpyrimidine + carbon monoxide + 5-Deoxyadenosine + Formate + 2 H+ + L-methionine  (cytosol)
   Genes: 868153.3.4969_16.peg

13. tRNA uracil 4-sulfurtransferase
   Adenylyl-[ThiS protein] + S-sulfanylcysteine-[IscS protein] + NADPH <-> AMP + HS-[IscS protein] + NADP+ + Thiocarboxy-[ThiS protein]  (cytosol)
   Genes: 868153.3.457_15.peg

14. Thiazole synthase
   1-deoxy-D-xylulose 5-phosphate + Iminoglycine + Thiocarboxy-[ThiS protein] <-> 2-[(2R,5Z)-2-Carboxy-4-methylthiazol-5(2H)-ylidene]ethyl phosphate + 2 H2O + H+ + [ThiS protein]  (cytosol)
   Genes: 868153.3.4965.peg

15. thiazole phosphate synthesis
   ATP + L-cysteine + 1-deoxy-D-xylulose 5-phosphate + L-tyrosine -> 4-Hydroxy-benzyl alcohol + 4-Methyl-5-(2-phosphoethyl)-thiazole + L-alanine + AMP + CO2 + H2O + H+ + Diphosphate  (cytosol)
   Genes: (BC73_RS02440 or WP_001166238.1) and BC73_RS02445 and WP_000144581.1 and unknown genes and BC73_RS02435

Subsystem: Thiamine metabolism